Biotin metabolism in Chlamydophila pneumoniae J138
Subsystem of Path2Models BMID000000141010, a genome-scale metabolic model of Chlamydophila pneumoniae J138. It holds 16 reactions and 13 genes.
The model assigns no subsystems; reactions are grouped by the KEGG pathway of their KEGG reaction, so a group may be only a fragment of its pathway. Arrows are two-way because the pipeline did not curate directions.

1. Biotinyl-5'-AMP:apo-[carboxylase] ligase (AMP-forming) (MNXR48741_i), EC 6.3.4.10, 6.3.4.11, 6.3.4.15, 6.3.4.9
   H(+) + AMP + Holo-[carboxylase] ⇌ biotinyl-5'-AMP + Apo-[carboxylase]  (intracellular)
   Genes: CPj0866

2. biotin:CoA ligase (AMP-forming) (MNXR934_i), EC 6.2.1.11, 6.3.4.10, 6.3.4.11, 6.3.4.15, 6.3.4.9
   H(+) + ATP + biotin ⇌ diphosphate(3-) + biotinyl-5'-AMP  (intracellular)
   Genes: CPj0866

3. 6-Carboxyhyxanoate:CoA ligase (AMP-forming) (MNXR1141_i), EC 6.2.1.14
   diphosphate(3-) + AMP + pimeloyl-CoA(5-) ⇌ CoA + pimelate(2-) + ATP  (intracellular)

4. dethiobiotin:sulfur sulfurtransferase (MNXR59220_i), EC 2.8.1.6
   2 H(+) + dethiobiotin(1-) + 2 S-adenosyl-L-methionine + 2 e(-) + a sulfur acceptor ⇌ biotin + 2 5'-deoxyadenosine + 2 L-methionine zwitterion  (intracellular)
   Genes: CPj1044

5. 7,8-Diaminononanoate:carbon-dioxide cyclo-ligase (MNXR1455_i), EC 6.3.3.3
   3 H(+) + dethiobiotin(1-) + ADP + phosphate ⇌ 7,8-diaminononanoate cation + CO(2) + ATP  (intracellular)
   Genes: CPj1042 or MetaCyc_GH8N_1077_MONOMER

6. 6-Carboxyhexanoyl-CoA:L-alanine C-carboxyhexanoyltransferase (decarboxylating) (MNXR733_i), EC 2.3.1.47
   H(+) + L-alanine zwitterion + pimeloyl-CoA(5-) ⇌ 8-amino-7-oxononanoic acid zwitterion + CoA + CO(2)  (intracellular)
   Genes: CPj0923 or CPj1043 or MetaCyc_GH8N_956_MONOMER

7. S-Adenosyl-L-methionine:8-amino-7-oxononanoate aminotransferase (MNXR700_i), EC 2.6.1.62
   8-amino-7-oxononanoic acid zwitterion + S-adenosyl-L-methionine ⇌ 7,8-diaminononanoate cation + S-adenosyl-4-methylthio-2-oxobutanoate  (intracellular)
   Genes: CPj1041 or MetaCyc_GH8N_1076_MONOMER

8. RXN-11484.c (MNXR61376_i), EC 2.3.1.47
   8-amino-7-oxononanoic acid zwitterion + CO(2) + holo-[acyl-carrier protein] ⇌ Pimelyl-[acyl-carrier protein] + L-alanine zwitterion  (intracellular)
   Genes: CPj0923 or CPj1043

9. glutaryl-[acp]-methyl-ester:malonyl-[acyl-carrier protein] C-acyltransferase (decarboxylating) (MNXR61371_i), EC 2.3.1.179, 2.3.1.41
   CO(2) + holo-[acyl-carrier protein] + 3-Ketopimeloyl-[acp] methyl ester ⇌ carboxyacetyl-[acyl-carrier protein] + Glutaryl-[acp] methyl ester  (intracellular)
   Genes: CPj0916

10. glutaryl-[acp]-methyl-ester:NADP+ oxidoreductase (MNXR61370_i), EC 1.3.1.10
   H(+) + NADPH + Enoylglutaryl-[acp] methyl ester ⇌ NADP(+) + Glutaryl-[acp] methyl ester  (intracellular)
   Genes: CPj0406

11. 3-hydroxyglutaryl-[acp]-methyl-ester:NADP+ oxidoreductase (MNXR61368_i), EC 1.1.1.100
   H(+) + NADPH + 3-Ketoglutaryl-[acp] methyl ester ⇌ NADP(+) + 3-Hydroxyglutaryl-[acp] methyl ester  (intracellular)
   Genes: CPj0296

12. 3-hydroxyglutaryl-[acp]-methyl-ester hydro-lyase (MNXR61369_i), EC 4.2.1.59
   H2O + Enoylglutaryl-[acp] methyl ester ⇌ 3-Hydroxyglutaryl-[acp] methyl ester  (intracellular)
   Genes: CPj0651

13. 3-hydroxypimeloyl-[acp]-methyl-ester:NADP+ oxidoreductase (MNXR61372_i), EC 1.1.1.100
   H(+) + NADPH + 3-Ketopimeloyl-[acp] methyl ester ⇌ NADP(+) + 3-Hydroxypimeloyl-[acp] methyl ester  (intracellular)
   Genes: CPj0296

14. 3-hydroxypimeloyl-[acp]-methyl-ester hydro-lyase (MNXR61373_i), EC 4.2.1.59
   H2O + Enoylpimeloyl-[acp] methyl ester ⇌ 3-Hydroxypimeloyl-[acp] methyl ester  (intracellular)
   Genes: CPj0651

15. pimelyl-[acyl-carrier protein]-methyl-ester:NADP+ oxidoreductase (MNXR61374_i), EC 1.3.1.10
   H(+) + NADPH + Enoylpimeloyl-[acp] methyl ester ⇌ Pimelyl-[acyl-carrier protein] methyl ester + NADP(+)  (intracellular)
   Genes: CPj0406

16. malonyl-[acyl-carrier protein]-methyl-ester:malonyl-[acyl-carrier protein] C-acyltransferase (MNXR61367_i), EC 2.3.1.179, 2.3.1.41
   CO(2) + holo-[acyl-carrier protein] + 3-Ketoglutaryl-[acp] methyl ester ⇌ carboxyacetyl-[acyl-carrier protein] + Malonyl-[acp] methyl ester  (intracellular)
   Genes: CPj0916